One subsystem of AGORA 1.03 Eubacterium sulci ATCC 35585, a genome-scale metabolic model of Eubacterium sulci ATCC 35585: 127 reactions and 101 genes.

- ATP + H2O -> ADP + H+ + phosphate in the cytosol. Demand for ATP, Cytosolic, no gene assigned.
- -> DNA replication in the cytosol. DNA replication, encoded by g.216330.CDS.1404 and g.216330.CDS.1345 and g.216330.CDS.1082 and g.216330.CDS.602 and (g.216330.CDS.962 or g.216330.CDS.43) and unknown gene and g.216330.CDS.1269 and unknown gene and g.216330.CDS.1378 and g.216330.CDS.1115 and unknown gene and g.216330.CDS.1171 and g.216330.CDS.924 and g.216330.CDS.1442 and g.216330.CDS.888 and g.216330.CDS.1246 and g.216330.CDS.1105 and unknown gene and g.216330.CDS.351 and g.216330.CDS.204 and unknown gene and g.216330.CDS.1383 and g.216330.CDS.1309.
- -> Protein biosynthesis in the cytosol. Protein biosynthesis, encoded by g.216330.CDS.1544 and g.216330.CDS.1415 and g.216330.CDS.869 and g.216330.CDS.1038 and g.216330.CDS.345 and g.216330.CDS.1526 and g.216330.CDS.664 and g.216330.CDS.482 and g.216330.CDS.1552 and g.216330.CDS.1182 and g.216330.CDS.1153 and g.216330.CDS.1092 and g.216330.CDS.1141 and g.216330.CDS.1125 and g.216330.CDS.1088 and g.216330.CDS.99 and g.216330.CDS.1239 and g.216330.CDS.1289 and g.216330.CDS.1162 and g.216330.CDS.1193 and g.216330.CDS.1540 and g.216330.CDS.1275 and g.216330.CDS.1534 and g.216330.CDS.1272 and g.216330.CDS.1255 and g.216330.CDS.1013 and unknown gene and g.216330.CDS.1248 and g.216330.CDS.1066 and g.216330.CDS.592 and g.216330.CDS.1382 and g.216330.CDS.421 and g.216330.CDS.1407 and g.216330.CDS.422 and g.216330.CDS.1318 and g.216330.CDS.1426 and g.216330.CDS.126 and g.216330.CDS.1308 and g.216330.CDS.384 and g.216330.CDS.1454 and g.216330.CDS.1100 and g.216330.CDS.1007 and g.216330.CDS.1387 and g.216330.CDS.18 and g.216330.CDS.230 and g.216330.CDS.818 and g.216330.CDS.1227 and g.216330.CDS.1405 and g.216330.CDS.1058 and g.216330.CDS.1362 and g.216330.CDS.359 and unknown gene and g.216330.CDS.1499 and g.216330.CDS.870 and g.216330.CDS.476 and g.216330.CDS.1463 and g.216330.CDS.695 and g.216330.CDS.1505 and g.216330.CDS.81 and g.216330.CDS.542 and g.216330.CDS.1541 and g.216330.CDS.939 and unknown genes and g.216330.CDS.1039 and g.216330.CDS.587 and g.216330.CDS.605 and g.216330.CDS.252 and g.216330.CDS.985 and g.216330.CDS.1458 and g.216330.CDS.170 and g.216330.CDS.1462 and g.216330.CDS.1330 and g.216330.CDS.1180 and unknown gene and g.216330.CDS.1393 and g.216330.CDS.168.
- -> RNA transcription in the cytosol. RNA transcription, encoded by g.216330.CDS.454 and unknown gene and g.216330.CDS.1477 and g.216330.CDS.469 and g.216330.CDS.50 and g.216330.CDS.1336 and unknown gene and g.216330.CDS.947 and g.216330.CDS.280 and g.216330.CDS.1231 and g.216330.CDS.1167 and g.216330.CDS.234 and unknown gene.
Boundary reactions, cytosol, both ways: 4,5-dihydroxy-2,3-pentanedione; Produced biomass; Peptidoglycan polymer (n-1 subunits).
Boundary reactions, cytosol, leaves the system: L-homocysteine.
Boundary reactions, extracellular space, both ways: 1,2-Diacyl-sn-glycerol (dioctadecanoyl, n-C18:0); meso-2,6-Diaminoheptanedioate; 2-Demethylmenaquinone 8; 2-Oxobutanoate; 3-methyl-2-oxopentanoate; acetate; acetoacetate; acetaldehyde; Adenine; Adenosylcobalamin; L-alanine; L-alanyl-L-aspartate; L-alanyl-L-glutamine; L-alanyl-L-glutamate; L-alanylglycine; L-alanyl-L-histidine; L-alanyl-L-leucine; L-alanyl-L-threonine; Allantoin; AMP; L-argininium(1+); L-asparagine; arsenite; arsenate; L-aspartate(1-); Biotin; butyrate; calcium(2+); Cob(I)alamin; Cob(II)alamin; Cadmium; L-cysteinylglycine; Chloride; carbon dioxide; Co2+; chromate; cytosine; Cu2+; L-cysteine; Cytidine; 2-deoxyadenosine; Deoxycytidine; Deoxyguanosine; Fe2+; Fe3+; Folate; Formate; glycolaldehyde; D-gluconate; L-glutamine; L-glutamate(1-); Glycine; Glycyl-L-asparagine; Glycyl-L-aspartate; glycine betaine; Glycerol; Gly-Cys; Glycyl-L-glutamine; Glycyl-L-glutamate; Glycylleucine; Glycyl-L-methionine; Glycylphenylalanine; Glycylproline; Glycyl-L-tyrosine; Guanine; proton; Hydrogen; Water; Hg2+; L-histidine; Hypoxanthine; L-isoleucine; potassium; (R)-lactate; (S)-lactate; L-leucine; L-lysinium(1+); D-Methionine; L-methionine; L-methionyl-L-alanine; L-methionine-R-sulfoxide; L-Methionine Sulfoxide; magnesium; Mn2+; Menaquinone 8; Nitrogen; Sodium; Nicotinate; Ammonium; O2; Ornithine; Lead; L-phenylalanine; Protoheme; hydrogenphosphate; (R)-Pantothenate; propionate; L-proline; Putrescine; Pyridoxamine; Pyridoxal; Pyridoxine; pyruvate; Ubiquinone-8; Riboflavin; L-serine; Siroheme; sulfate; Spermidine; Succinate; Thiamin; L-threonine; Thymidine; L-tryptophan; L-tyrosine; uracil; Uridine; L-valine; Zinc.

Subsystem: Exchange/demand reaction